53436.3 (emmamglass/PATHGENN): Fructose and mannose metabolism
Organism: Treponema pallidum subsp. endemicum
7 reactions and 7 genes.
The model file names no subsystems; reactions are grouped by the subsystem or pathway that their identifiers have in BiGG, VMH, KEGG or MetaCyc, so a group may be only a fragment of its pathway.
The model names genes by KEGG entries, such as cck:Ccar_01675. These are probably homologs, not this organism's own genes.

reaction | equation | compartment | EC | gene rule | PMID
Protein-N(pai)-phosphohistidine:sugar N(pai)-phosphotransferase | D-Fructose + Protein N-pros-phosphohistidine <=> D-fructose-1-phosphate + Protein histidine | cytosol | 2.7.1.69 | cck:Ccar_01675 or tsu:Tresu_0404 | -
D-Fructose 1-phosphate D-glyceraldehyde-3-phosphate-lyase | D-fructose-1-phosphate <=> D-Glyceraldehyde + Glycerone-phosphate | cytosol | 4.1.2.13 | tpa:TP_0662 | -
Protein-N(pai)-phosphohistidine:sugar N(pai)-phosphotransferase | D-Mannitol + Protein N-pros-phosphohistidine <=> 1-O-phosphonato-D-mannitol + Protein histidine | cytosol | 2.7.1.69 | dat:HRM2_08670 | -
ATP:D-mannose 6-phosphotransferase | D-Mannose + ATP <=> ADP + H+ + D-mannose-6-phosphate | cytosol | 2.7.1.1, 2.7.1.7 | tpa:TP_0505 | -
D-mannose-6-phosphate aldose-ketose-isomerase | D-mannose-6-phosphate <=> 6-O-phosphonato-beta-D-fructofuranose | cytosol | 5.3.1.8 | taz:TREAZ_0923 | -
ATP:D-fructose 6-phosphotransferase | ATP + D-Fructose <=> ADP + H+ + 6-O-phosphonato-beta-D-fructofuranose | cytosol | 2.7.1.1, 2.7.1.4 | tpa:TP_0505 | -
Diphosphate:Beta-D-Fructose-6-Phosphate 1-Phosphotransferase | PPi + 6-O-phosphonato-beta-D-fructofuranose <=> Phosphate + H+ + 1,6-di-O-phosphonato-beta-D-fructofuranose | cytosol | 2.7.1.90 | tpc:TPECDC2_0542 | -

Genes: taz:TREAZ_0923, cck:Ccar_01675, tsu:Tresu_0404, dat:HRM2_08670, tpa:TP_0505, tpa:TP_0662, tpc:TPECDC2_0542